arsenate detoxification I in an organism or community that the file does not name
Subsystem of L_lactis_310 (DriesClose/Validation-PaRMMoSaHN), a genome-scale metabolic model of an organism or community that the file does not name. It holds 3 reactions and 27 genes.

1. ATP phosphohydrolase (protein-secreting) (rxn00062_c0), EC 7.1.2.2, 3.6.3.14
   H2O + ATP => Phosphate + H+ + ADP  (cytosol)
   Genes: (MAHDIM_10025 and MAHDIM_10035) or MAHDIM_01640 or MAHDIM_01930 or MAHDIM_01935 or MAHDIM_02195 or MAHDIM_02200 or MAHDIM_04320 or MAHDIM_05785 or MAHDIM_05940 or MAHDIM_07255 or MAHDIM_07260 or MAHDIM_09680 or MAHDIM_09685 or MAHDIM_10005 or MAHDIM_10190

2. phosphate-transporting ATPase (rxn05145_c0), EC 3.6.3.27, 3.A.1.7.-, 7.3.2.1
   H2O [cytosol] + ATP [cytosol] + Phosphate [extracellular space] => 2 Phosphate [cytosol] + H+ [cytosol] + ADP [cytosol]
   Genes: MAHDIM_02140 or MAHDIM_02740 or MAHDIM_05785 or MAHDIM_06625 or MAHDIM_09680 or MAHDIM_09685 or MAHDIM_10005 or MAHDIM_10190 or MAHDIM_12715

3. ATP phosphohydrolase (ferric-ion-transporting) (rxn05195_c0), EC 3.6.3.30, 7.2.2.e
   H2O [cytosol] + ATP [cytosol] + fe3 [extracellular space] => Phosphate [cytosol] + H+ [cytosol] + ADP [cytosol] + fe3 [cytosol]
   Genes: MAHDIM_00035 or MAHDIM_01935 or MAHDIM_02140 or MAHDIM_02285 or MAHDIM_02295 or MAHDIM_02740 or MAHDIM_04320 or MAHDIM_04885 or MAHDIM_06625 or MAHDIM_07500 or MAHDIM_07505 or MAHDIM_07510